A KEGG organism pathway
Organism: Streptomyces chengbuensis (Prokaryotes > Bacteria > Actinomycetota > Streptomyces) (part 3 of 9)
Genes are placed on KEGG's reference pathway by orthology. The organism may not use every step.

[Reaction sequence 26]
Step 4: N-Acetyl-L-glutamate 5-semialdehyde <=> N-Acetylornithine. N-Acetylornithine + 2-Oxoglutarate <=> N-Acetyl-L-glutamate 5-semialdehyde + L-Glutamate (R02283, EC 2.6.1.11). Catalysed by acetylornithine/N-succinyldiaminopimelate aminotransferase: QRN89_05965.
Step 5: N-Acetylornithine <=> L-Ornithine. N-Acetylornithine + L-Glutamate <=> L-Ornithine + N-Acetyl-L-glutamate (R02282, EC 2.3.1.35). Catalysed by glutamate N-acetyltransferase / amino-acid N-acetyltransferase: argJ.

[Reaction sequence 27]
Step 1: IMP <=> Xanthosine 5'-phosphate. IMP + NAD+ + H2O <=> Xanthosine 5'-phosphate + NADH + H+ (R01130, EC 1.1.1.205). Catalysed by IMP dehydrogenase: guaB (QRN89_21035), QRN89_21040.
Step 2: Xanthosine 5'-phosphate <=> GMP. ATP + Xanthosine 5'-phosphate + Ammonia <=> AMP + Diphosphate + GMP (R01230, EC 6.3.5.2). Catalysed by GMP synthase (glutamine-hydrolysing): guaA (QRN89_21100). Alternatively: ATP + Xanthosine 5'-phosphate + L-Glutamine + H2O <=> AMP + Diphosphate + GMP + L-Glutamate (R01231, EC 6.3.5.2). Catalysed by GMP synthase (glutamine-hydrolysing): guaA.
Step 3: GMP <=> GDP. ATP + GMP <=> ADP + GDP (R00332, EC 2.7.4.8). Catalysed by guanylate kinase: gmk (QRN89_05440).
Step 4: GDP <=> GTP. ATP + GDP <=> ADP + GTP (R00330, EC 2.7.4.6). Catalysed by nucleoside-diphosphate kinase: ndk.

[Reaction sequence 28]
Step 1: UMP <=> UDP. ATP + UMP <=> ADP + UDP (R00158, EC 2.7.4.22). Catalysed by uridylate kinase: pyrH (QRN89_25210).
Step 2: UDP <=> UTP. ATP + UDP <=> ADP + UTP (R00156, EC 2.7.4.6). Catalysed by nucleoside-diphosphate kinase: ndk.
Step 3: UTP <=> CTP. ATP + UTP + Ammonia <=> ADP + Orthophosphate + CTP (R00571, EC 6.3.4.2). Catalysed by CTP synthase: QRN89_07130. Alternatively: ATP + UTP + L-Glutamine + H2O <=> ADP + Orthophosphate + CTP + L-Glutamate (R00573, EC 6.3.4.2). Catalysed by CTP synthase: QRN89_07130.
Step 4: CTP <=> CDP. ATP + CDP <=> ADP + CTP (R00570, EC 2.7.4.6). Catalysed by nucleoside-diphosphate kinase: ndk.

[Reaction sequence 29]
Step 1: L-Aspartate <=> 4-Phospho-L-aspartate. Reaction R00480 (QRN89_18955), as in step 1 of reaction sequence 10.
Step 2: 4-Phospho-L-aspartate <=> L-Aspartate 4-semialdehyde. Reaction R02291 (QRN89_11880, QRN89_18960), as in step 2 of reaction sequence 10.
Step 3: L-Aspartate 4-semialdehyde <=> L-2,4-Diaminobutanoate. L-Glutamate + L-Aspartate 4-semialdehyde <=> 2-Oxoglutarate + L-2,4-Diaminobutanoate (R06977, EC 2.6.1.76). Catalysed by diaminobutyrate-2-oxoglutarate transaminase: ectB (QRN89_07605), QRN89_25905.
Step 4: L-2,4-Diaminobutanoate <=> N(gamma)-Acetyldiaminobutyrate. L-2,4-Diaminobutanoate + Acetyl-CoA <=> N(gamma)-Acetyldiaminobutyrate + CoA (R06978, EC 2.3.1.178). Catalysed by L-2,4-diaminobutyric acid acetyltransferase: ectA (QRN89_07600).
Step 5: N(gamma)-Acetyldiaminobutyrate <=> Ectoine. N(gamma)-Acetyldiaminobutyrate <=> H2O + Ectoine (R06979, EC 4.2.1.108). Catalysed by L-ectoine synthase: QRN89_07610.

[Reaction sequence 30]
Step 1: L-Valine <=> 3-Methyl-2-oxobutanoic acid. Reaction R01214 (QRN89_05770, QRN89_24715), as in step 5 of reaction sequence 5.
Step 2: 3-Methyl-2-oxobutanoic acid <=> 2-Dehydropantoate. 5,10-Methylenetetrahydrofolate + 3-Methyl-2-oxobutanoic acid + H2O <=> Tetrahydrofolate + 2-Dehydropantoate (R01226, EC 2.1.2.11). Catalysed by 3-methyl-2-oxobutanoate hydroxymethyltransferase: panB (QRN89_09515).
Step 3: 2-Dehydropantoate <=> (R)-Pantoate. (R)-Pantoate + NADP+ <=> 2-Dehydropantoate + NADPH + H+ (R02472, EC 1.1.1.169). Catalysed by 2-dehydropantoate 2-reductase: QRN89_04410, QRN89_29010.
Step 4: New starting compound: L-Aspartate <=> beta-Alanine. L-Aspartate <=> beta-Alanine + CO2 (R00489, EC 4.1.1.11, 4.1.1.15). Catalysed by aspartate 1-decarboxylase: QRN89_31605; glutamate decarboxylase: QRN89_19465.
Step 5: (R)-Pantoate + beta-Alanine <=> Pantothenate. ATP + (R)-Pantoate + beta-Alanine <=> AMP + Diphosphate + Pantothenate (R02473, EC 6.3.2.1). Catalysed by pantoate--beta-alanine ligase: panC (QRN89_19620).

[Reaction sequence 31]
Step 1: Pantothenate <=> D-4'-Phosphopantothenate. ATP + Pantothenate <=> ADP + D-4'-Phosphopantothenate (R03018, EC 2.7.1.33). Catalysed by type I pantothenate kinase: coaA (QRN89_20895); type III pantothenate kinase: QRN89_19635.
Step 2: D-4'-Phosphopantothenate <=> (R)-4'-Phosphopantothenoyl-L-cysteine. CTP + D-4'-Phosphopantothenate + L-Cysteine <=> CMP + Diphosphate + (R)-4'-Phosphopantothenoyl-L-cysteine (R04231, EC 6.3.2.5). Catalysed by phosphopantothenoylcysteine decarboxylase / phosphopantothenate---cysteine ligase: coaBC (QRN89_05430).
Step 3: (R)-4'-Phosphopantothenoyl-L-cysteine <=> Pantetheine 4'-phosphate. (R)-4'-Phosphopantothenoyl-L-cysteine <=> Pantetheine 4'-phosphate + CO2 (R03269, EC 4.1.1.36). Catalysed by phosphopantothenoylcysteine decarboxylase / phosphopantothenate---cysteine ligase: coaBC.
Step 4: Pantetheine 4'-phosphate <=> Dephospho-CoA. ATP + Pantetheine 4'-phosphate <=> Diphosphate + Dephospho-CoA (R03035, EC 2.7.7.3). Catalysed by pantetheine-phosphate adenylyltransferase: coaD (QRN89_24985).
Step 5: Dephospho-CoA <=> CoA. ATP + Dephospho-CoA <=> ADP + CoA (R00130, EC 2.7.1.24). Catalysed by dephospho-CoA kinase: coaE (QRN89_08075).

[Reaction sequence 32]
Step 1: Pimeloyl-[acyl-carrier protein] <=> 8-Amino-7-oxononanoate. Pimeloyl-[acyl-carrier protein] + L-Alanine <=> 8-Amino-7-oxononanoate + Acyl-carrier protein + CO2 (R10124, EC 2.3.1.47). Catalysed by 8-amino-7-oxononanoate synthase: QRN89_04505.
Step 2: New starting compound: Pimeloyl-CoA <=> 8-Amino-7-oxononanoate. Pimeloyl-CoA + L-Alanine <=> 8-Amino-7-oxononanoate + CoA + CO2 (R03210, EC 2.3.1.47). Catalysed by 8-amino-7-oxononanoate synthase: QRN89_04505.
Step 3: 8-Amino-7-oxononanoate <=> 7,8-Diaminononanoate. S-Adenosyl-L-methionine + 8-Amino-7-oxononanoate <=> S-Adenosyl-4-methylthio-2-oxobutanoate + 7,8-Diaminononanoate (R03231, EC 2.6.1.62). Catalysed by adenosylmethionine---8-amino-7-oxononanoate aminotransferase: QRN89_04515.
Step 4: 7,8-Diaminononanoate <=> Dethiobiotin. ATP + 7,8-Diaminononanoate + CO2 <=> ADP + Orthophosphate + Dethiobiotin (R03182, EC 6.3.3.3). Catalysed by dethiobiotin synthetase: bioD (QRN89_04520).
Step 5: Dethiobiotin <=> Biotin. Dethiobiotin + Sulfur donor + 2 S-Adenosyl-L-methionine + 2 e- + 2 H+ <=> Biotin + 2 L-Methionine + 2 5'-Deoxyadenosine (R01078, EC 2.8.1.6). Catalysed by biotin synthase: bioB (QRN89_04510).

[Reaction sequence 33 (genes listed for only part of it)]
Step 1: L-Lysine <=> Cadaverine. L-Lysine <=> Cadaverine + CO2 (R00462, EC 4.1.1.18). Catalysed by lysine decarboxylase: QRN89_12440.
Step 2: Cadaverine <=> N-Hydroxycadaverine. Cadaverine + FADH2 + Oxygen <=> N-Hydroxycadaverine + FAD + H2O (R13598, EC 1.14.13.-). Catalysed by putrescine/cadaverine/1,3-diaminopropane N-hydroxylase: QRN89_08215, QRN89_12445.
Step 3: N-Hydroxycadaverine <=> N1-Hydroxy-N1-succinylcadaverine. N-Hydroxycadaverine + Succinyl-CoA <=> N1-Hydroxy-N1-succinylcadaverine + CoA (R13599, EC 2.3.1.-). Catalysed by hydroxycadaverine acyltransferase: QRN89_12450.
Step 4: N1-Hydroxy-N1-succinylcadaverine <=> Desferrioxamine G1. 3 N1-Hydroxy-N1-succinylcadaverine + ATP <=> Desferrioxamine G1 + Diphosphate + AMP + H2O (R13601, EC 6.3.2.-). Catalysed by desferrioxamine E synthetase: QRN89_12455.
Step 5: Desferrioxamine G1 <=> Desferrioxamine E. Desferrioxamine G1 + ATP <=> Desferrioxamine E + Diphosphate + AMP (R13602, EC 2.3.1.-). Catalysed by desferrioxamine E synthetase: QRN89_12455.
Step 6: From the product of step 2: N-Hydroxycadaverine <=> N-Hydroxy-N-acetylcadaverine. N-Hydroxycadaverine + Acetyl-CoA <=> N-Hydroxy-N-acetylcadaverine + CoA (R13600). Catalysed by hydroxycadaverine acyltransferase: QRN89_12450.
Step 7: N-Hydroxy-N-acetylcadaverine + N1-Hydroxy-N1-succinylcadaverine <=> Deferoxamine. Reaction R13603. No gene is listed for this step.

[Reaction sequence 34]
Step 1: L-Glutamate <=> 4-Aminobutanoate. L-Glutamate <=> 4-Aminobutanoate + CO2 (R00261, EC 4.1.1.15). Catalysed by glutamate decarboxylase: QRN89_19465.
Step 2: 4-Aminobutanoate <=> Succinate semialdehyde. 4-Aminobutanoate + 2-Oxoglutarate <=> Succinate semialdehyde + L-Glutamate (R01648, EC 2.6.1.19). Catalysed by 4-aminobutyrate aminotransferase: QRN89_28555; 4-aminobutyrate aminotransferase / (S)-3-amino-2-methylpropionate transaminase / 5-aminovalerate transaminase: gabT (QRN89_25380).
Step 3: Succinate semialdehyde <=> Succinate. Succinate semialdehyde + NAD+ + H2O <=> Succinate + NADH + H+ (R00713, EC 1.2.1.16). Catalysed by succinate-semialdehyde dehydrogenase / glutarate-semialdehyde dehydrogenase: QRN89_02730, QRN89_21080. Alternatively: Succinate semialdehyde + NADP+ + H2O <=> Succinate + NADPH + H+ (R00714, EC 1.2.1.16, 1.2.1.79). Catalysed by succinate-semialdehyde dehydrogenase / glutarate-semialdehyde dehydrogenase: QRN89_02730, QRN89_21080.

[Reaction sequence 35]
Step 1: L-Methionine <=> S-Adenosyl-L-methionine. Orthophosphate + Diphosphate + S-Adenosyl-L-methionine <=> ATP + L-Methionine + H2O (R00177, EC 2.5.1.6). Catalysed by S-adenosylmethionine synthetase: metK (QRN89_05425).
Step 2: S-Adenosyl-L-methionine <=> S-Adenosyl-L-homocysteine. S-Adenosyl-L-methionine + DNA cytosine <=> S-Adenosyl-L-homocysteine + 5-Methylcytosine in DNA (R04858, EC 2.1.1.37). Catalysed by DNA (cytosine-5)-methyltransferase 1: QRN89_09805, QRN89_09810, QRN89_12870, QRN89_12875, QRN89_23710.
Step 3: S-Adenosyl-L-homocysteine <=> L-Homocysteine. S-Adenosyl-L-homocysteine + H2O <=> Adenosine + L-Homocysteine (R00192, EC 3.13.2.1). Catalysed by adenosylhomocysteinase: ahcY (QRN89_13625).
Step 4: L-Serine + L-Homocysteine <=> L-Cystathionine. L-Serine + L-Homocysteine <=> L-Cystathionine + H2O (R01290, EC 4.2.1.22). Catalysed by cystathionine beta-synthase: QRN89_13975.

[Reaction sequence 36]
Step 1: IMP <=> N6-(1,2-Dicarboxyethyl)-AMP. GTP + IMP + L-Aspartate <=> GDP + Orthophosphate + N6-(1,2-Dicarboxyethyl)-AMP (R01135, EC 6.3.4.4). Catalysed by adenylosuccinate synthase: QRN89_18855.
Step 2: N6-(1,2-Dicarboxyethyl)-AMP <=> AMP. N6-(1,2-Dicarboxyethyl)-AMP <=> Fumarate + AMP (R01083, EC 4.3.2.2). Catalysed by adenylosuccinate lyase: purB.
Step 3: AMP <=> ADP. ATP + AMP <=> 2 ADP (R00127, EC 2.7.4.3). Catalysed by adenylate kinase: QRN89_20790.
Step 4: ADP <=> ATP. ATP + NDP <=> ADP + Nucleoside triphosphate (R00331, EC 2.7.4.6). Catalysed by nucleoside-diphosphate kinase: ndk.

[Reaction sequence 37]
Step 1: Sulfate <=> Adenylyl sulfate. ATP + Sulfate <=> Diphosphate + Adenylyl sulfate (R00529, EC 2.7.7.4). Catalysed by sulfate adenylyltransferase subunit 1: QRN89_27165; sulfate adenylyltransferase subunit 2: cysD (QRN89_27170).
Step 2: Adenylyl sulfate <=> 3'-Phosphoadenylyl sulfate. ATP + Adenylyl sulfate <=> ADP + 3'-Phosphoadenylyl sulfate (R00509, EC 2.7.1.25). Catalysed by adenylylsulfate kinase: cysC (QRN89_27175).
Step 3: 3'-Phosphoadenylyl sulfate <=> Sulfite. Thioredoxin + 3'-Phosphoadenylyl sulfate <=> Thioredoxin disulfide + Sulfite + Adenosine 3',5'-bisphosphate (R02021, EC 1.8.4.8). Catalysed by phosphoadenosine phosphosulfate reductase: QRN89_27180.
Step 4: Sulfite <=> Hydrogen sulfide. Hydrogen sulfide + 6 Oxidized ferredoxin + 3 H2O <=> Sulfite + 6 Reduced ferredoxin + 6 H+ (R00859, EC 1.8.7.1). Catalysed by sulfite reductase (ferredoxin): QRN89_27190.

[Reaction sequence 38]
Step 1: alpha-D-Glucose <=> alpha-D-Glucose 6-phosphate. Reaction R01786 (QRN89_04070, QRN89_08880, QRN89_15915, QRN89_28455, QRN89_35050), as in step 1 of reaction sequence 7. Alternatively: Reaction R02189 (QRN89_22355), as in step 1 of reaction sequence 7.
Step 2: alpha-D-Glucose 6-phosphate <=> D-Glucose 1-phosphate. D-Glucose 1-phosphate <=> alpha-D-Glucose 6-phosphate (R00959, EC 5.4.2.2). Catalysed by phosphoglucomutase: pgm (QRN89_33230).
Step 3: D-Glucose 1-phosphate <=> UDP-glucose. UTP + D-Glucose 1-phosphate <=> Diphosphate + UDP-glucose (R00289, EC 2.7.7.9). Catalysed by UTP--glucose-1-phosphate uridylyltransferase: galU (QRN89_14515).

[Reaction sequence 39]
Step 1: Choline <=> Betaine aldehyde. Choline + Oxygen <=> Betaine aldehyde + Hydrogen peroxide (R01022, EC 1.1.3.17). Catalysed by choline oxidase: QRN89_03425.
Step 2: Betaine aldehyde <=> Betaine. Betaine aldehyde + NAD+ + H2O <=> Betaine + NADH + 2 H+ (R02565, EC 1.2.1.8). Catalysed by betaine-aldehyde dehydrogenase: QRN89_03415, QRN89_21285, QRN89_25300, QRN89_25335. Alternatively: Betaine aldehyde + NADP+ + H2O <=> Betaine + NADPH + 2 H+ (R02566, EC 1.2.1.8). Catalysed by betaine-aldehyde dehydrogenase: QRN89_03415, QRN89_21285, QRN89_25300, QRN89_25335. Alternatively: Betaine aldehyde + Oxygen + H2O <=> Betaine + Hydrogen peroxide (R08211, EC 1.1.3.17). Catalysed by choline oxidase: QRN89_03425.

[Reaction sequence 40]
Step 1: Glycine + Lipoylprotein <=> [Protein]-S8-aminomethyldihydrolipoyllysine + CO2 (R03425, EC 1.4.4.2). Catalysed by glycine cleavage system P protein (glycine dehydrogenase): gcvP (QRN89_04920).
Step 2: [Protein]-S8-aminomethyldihydrolipoyllysine + Tetrahydrofolate <=> Dihydrolipoylprotein + 5,10-Methylenetetrahydrofolate + Ammonia (R04125, EC 2.1.2.10). Catalysed by glycine cleavage system T protein (aminomethyltransferase): gcvT (QRN89_24445).
Step 3: Dihydrolipoylprotein <=> Lipoylprotein. Dihydrolipoylprotein + NAD+ <=> Lipoylprotein + NADH + H+ (R03815, EC 1.8.1.4). Catalysed by dihydrolipoyl dehydrogenase: lpdA.
Step 4: From the substrate of step 2: Glycine + Tetrahydrofolate <=> Ammonia + 5,10-Methylenetetrahydrofolate. Glycine + Tetrahydrofolate + NAD+ <=> 5,10-Methylenetetrahydrofolate + Ammonia + CO2 + NADH + H+ (R01221, EC 1.4.1.27). Catalysed by glycine cleavage system P protein (glycine dehydrogenase): gcvP; dihydrolipoyl dehydrogenase: lpdA; glycine cleavage system T protein (aminomethyltransferase): gcvT; glycine cleavage system H protein: gcvH (QRN89_24440).

[Reaction sequence 41]
Step 1: D-Galactose <=> alpha-D-Galactose (R10619, EC 5.1.3.3). Catalysed by aldose 1-epimerase: QRN89_18760.
Step 2: alpha-D-Galactose <=> alpha-D-Galactose 1-phosphate. ATP + alpha-D-Galactose <=> ADP + alpha-D-Galactose 1-phosphate (R01092, EC 2.7.1.6). Catalysed by galactokinase: galK (QRN89_01475).
Step 3: alpha-D-Galactose 1-phosphate + UDP-glucose <=> UDP-alpha-D-galactose + D-Glucose 1-phosphate. UDP-glucose + alpha-D-Galactose 1-phosphate <=> D-Glucose 1-phosphate + UDP-alpha-D-galactose (R00955, EC 2.7.7.12). Catalysed by UDPglucose--hexose-1-phosphate uridylyltransferase: galT (QRN89_01465).
Step 4: UDP-alpha-D-galactose <=> UDP-glucose. UDP-glucose <=> UDP-alpha-D-galactose (R00291, EC 5.1.3.2). Catalysed by UDP-glucose 4-epimerase: galE (QRN89_01470), galE (QRN89_11650), QRN89_19870, galE (QRN89_31115).

[Reaction sequence 42]
Step 1: 3-Methyl-2-oxobutanoic acid + Acetyl-CoA <=> alpha-Isopropylmalate. alpha-Isopropylmalate + CoA <=> Acetyl-CoA + 3-Methyl-2-oxobutanoic acid + H2O (R01213, EC 2.3.3.13). Catalysed by 2-isopropylmalate synthase: leuA (QRN89_11305), QRN89_23650, cimA (QRN89_24750).
Step 2: alpha-Isopropylmalate => (2R,3S)-3-Isopropylmalate. alpha-Isopropylmalate <=> 2-Isopropylmaleate + H2O (R03968, EC 4.2.1.33). Catalysed by 3-isopropylmalate/(R)-2-methylmalate dehydratase large subunit: leuC (QRN89_23700), leuC (QRN89_24900); 3-isopropylmalate/(R)-2-methylmalate dehydratase small subunit: leuD (QRN89_24905). Then: (2R,3S)-3-Isopropylmalate <=> 2-Isopropylmaleate + H2O (R04001, EC 4.2.1.33). Catalysed by 3-isopropylmalate/(R)-2-methylmalate dehydratase large subunit: leuC; 3-isopropylmalate/(R)-2-methylmalate dehydratase small subunit: leuD.
Step 3: (2R,3S)-3-Isopropylmalate <=> 4-Methyl-2-oxopentanoate. (2R,3S)-3-Isopropylmalate + NAD+ <=> (2S)-2-Isopropyl-3-oxosuccinate + NADH + H+ (R04426, EC 1.1.1.85). Catalysed by 3-isopropylmalate dehydrogenase: QRN89_23690, QRN89_24710. Then: 4-Methyl-2-oxopentanoate + CO2 <=> (2S)-2-Isopropyl-3-oxosuccinate (R01652). Non-enzymatic.

[Reaction sequence 43]
Step 1: Octanoyl-[acp] <=> [Lipoyl-carrier protein E2]-N6-octanoyl-L-lysine. Octanoyl-[acp] + Lipoyl-carrier protein E2 <=> [Lipoyl-carrier protein E2]-N6-octanoyl-L-lysine + Acyl-carrier protein (R12427, EC 2.3.1.181). Catalysed by lipoyl(octanoyl) transferase: lipB (QRN89_09205).
Step 2: [Lipoyl-carrier protein E2]-N6-octanoyl-L-lysine <=> Enzyme N6-(dihydrolipoyl)lysine. [Lipoyl-carrier protein E2]-N6-octanoyl-L-lysine + [Fe-S] cluster scaffold protein carrying a [4Fe-4S]2+ cluster + 2 S-Adenosyl-L-methionine + 2 Reduced [2Fe-2S] ferredoxin + 8 H+ <=> Enzyme N6-(dihydrolipoyl)lysine + [Fe-S] cluster scaffold protein + 2 Hydrogen sulfide + 4 Fe2+ + 2 L-Methionine + 2 5'-Deoxyadenosine + 2 Oxidized [2Fe-2S] ferredoxin (R12423, EC 2.8.1.8). Catalysed by lipoyl synthase: lipA (QRN89_09210).
Step 3: From the substrate of step 1: Octanoyl-[acp] <=> [Glycine cleavage system H]-N6-octanoyl-L-lysine. Octanoyl-[acp] + Glycine cleavage system H <=> [Glycine cleavage system H]-N6-octanoyl-L-lysine + Acyl-carrier protein (R12428, EC 2.3.1.181). Catalysed by lipoyl(octanoyl) transferase: lipB.
Step 4: [Glycine cleavage system H]-N6-octanoyl-L-lysine <=> Dihydrolipoylprotein. [Glycine cleavage system H]-N6-octanoyl-L-lysine + [Fe-S] cluster scaffold protein carrying a [4Fe-4S]2+ cluster + 2 S-Adenosyl-L-methionine + 2 Reduced [2Fe-2S] ferredoxin + 8 H+ <=> Dihydrolipoylprotein + [Fe-S] cluster scaffold protein + 2 Hydrogen sulfide + 4 Fe2+ + 2 L-Methionine + 2 5'-Deoxyadenosine + 2 Oxidized [2Fe-2S] ferredoxin (R12424, EC 2.8.1.8). Catalysed by lipoyl synthase: lipA.

[Reaction sequence 44]
Step 1: L-Ornithine <=> L-Glutamate 5-semialdehyde. L-Ornithine + 2-Oxoglutarate <=> L-Glutamate 5-semialdehyde + L-Glutamate (R00667, EC 2.6.1.13). Catalysed by ornithine--oxo-acid transaminase: rocD (QRN89_21340), QRN89_31195.
Step 2: L-Glutamate 5-semialdehyde <=> (S)-1-Pyrroline-5-carboxylate. L-Glutamate 5-semialdehyde <=> (S)-1-Pyrroline-5-carboxylate + H2O (R03314). Non-enzymatic.
Step 3: (S)-1-Pyrroline-5-carboxylate <=> L-Proline. L-Proline + NAD+ <=> (S)-1-Pyrroline-5-carboxylate + NADH + H+ (R01248, EC 1.5.1.2). Catalysed by pyrroline-5-carboxylate reductase: proC (QRN89_19805). Alternatively: L-Proline + NADP+ <=> (S)-1-Pyrroline-5-carboxylate + NADPH + H+ (R01251, EC 1.5.1.2). Catalysed by pyrroline-5-carboxylate reductase: proC.
Step 4: L-Proline <=> (S)-1-Pyrroline-5-carboxylate. L-Proline + Quinone <=> (S)-1-Pyrroline-5-carboxylate + Hydroquinone (R01253, EC 1.5.5.2). Catalysed by proline dehydrogenase: QRN89_24680.

[Reaction sequence 45]
Step 1: 3-Phospho-D-glycerate <=> 3-Phosphonooxypyruvate. 3-Phospho-D-glycerate + NAD+ <=> 3-Phosphonooxypyruvate + NADH + H+ (R01513, EC 1.1.1.95). Catalysed by D-3-phosphoglycerate dehydrogenase / 2-oxoglutarate reductase: QRN89_10010, serA (QRN89_24655).
Step 2: 3-Phosphonooxypyruvate <=> O-Phospho-L-serine. O-Phospho-L-serine + 2-Oxoglutarate <=> 3-Phosphonooxypyruvate + L-Glutamate (R04173, EC 2.6.1.52). Catalysed by phosphoserine aminotransferase: serC (QRN89_15580).
Step 3: O-Phospho-L-serine <=> L-Serine. O-Phospho-L-serine + H2O <=> L-Serine + Orthophosphate (R00582, EC 3.1.3.3). Catalysed by phosphoserine phosphatase: serB (QRN89_07310).

[Reaction sequence 46]
Step 1: Dimethylallyl diphosphate + Isopentenyl diphosphate <=> Geranyl diphosphate. Dimethylallyl diphosphate + Isopentenyl diphosphate <=> Diphosphate + Geranyl diphosphate (R01658, EC 2.5.1.1). Catalysed by geranylgeranyl diphosphate synthase, type I: QRN89_01550, QRN89_23160, QRN89_27670, QRN89_31170.
Step 2: Geranyl diphosphate + Isopentenyl diphosphate <=> trans,trans-Farnesyl diphosphate. Geranyl diphosphate + Isopentenyl diphosphate <=> Diphosphate + trans,trans-Farnesyl diphosphate (R02003, EC 2.5.1.10). Catalysed by geranylgeranyl diphosphate synthase, type I: QRN89_01550, QRN89_23160, QRN89_27670, QRN89_31170.
Step 3: trans,trans-Farnesyl diphosphate + Isopentenyl diphosphate <=> Geranylgeranyl diphosphate. trans,trans-Farnesyl diphosphate + Isopentenyl diphosphate <=> Diphosphate + Geranylgeranyl diphosphate (R02061, EC 2.5.1.29). Catalysed by geranylgeranyl diphosphate synthase, type I: QRN89_01550, QRN89_23160, QRN89_27670, QRN89_31170.

[Reaction sequence 47]
Step 1: L-Glutamate <=> L-Glutamyl 5-phosphate. ATP + L-Glutamate <=> ADP + L-Glutamyl 5-phosphate (R00239, EC 2.7.2.11). Catalysed by glutamate 5-kinase: proB (QRN89_11580).
Step 2: L-Glutamyl 5-phosphate <=> L-Glutamate 5-semialdehyde. L-Glutamate 5-semialdehyde + Orthophosphate + NADP+ <=> L-Glutamyl 5-phosphate + NADPH + H+ (R03313, EC 1.2.1.41). Catalysed by glutamate-5-semialdehyde dehydrogenase: QRN89_11570.
Step 3: L-Glutamate 5-semialdehyde <=> (S)-1-Pyrroline-5-carboxylate. L-Glutamate 5-semialdehyde <=> (S)-1-Pyrroline-5-carboxylate + H2O (R03314). Non-enzymatic.
Step 4: (S)-1-Pyrroline-5-carboxylate <=> L-Proline. Reaction R01251 (proC), as in step 3 of reaction sequence 44.

[Reaction sequence 48]
Step 1: Propanoyl-CoA <=> (S)-Methylmalonyl-CoA. ATP + Propanoyl-CoA + HCO3- <=> ADP + Orthophosphate + (S)-Methylmalonyl-CoA (R01859, EC 6.4.1.3). Catalysed by acetyl-CoA/propionyl-CoA/long-chain acyl-CoA carboxylase, biotin carboxylase, biotin carboxyl carrier protein: QRN89_21765; propionyl-CoA/long-chain acyl-CoA carboxylase carboxyl transferase subunit: QRN89_21790; acyl-CoA carboxylase epsilon subunit: QRN89_21785.
Step 2: (S)-Methylmalonyl-CoA <=> (R)-Methylmalonyl-CoA. (R)-Methylmalonyl-CoA <=> (S)-Methylmalonyl-CoA (R02765, EC 5.1.99.1). Catalysed by methylmalonyl-CoA/ethylmalonyl-CoA epimerase: mce (QRN89_24030).
Step 3: (R)-Methylmalonyl-CoA <=> Succinyl-CoA (R00833, EC 5.4.99.2). Catalysed by methylmalonyl-CoA mutase: mutA (QRN89_33010), scpA (QRN89_33015); methylmalonyl-CoA mutase, N-terminal domain: QRN89_21550.

[Reaction sequence 49]
Step 1: Pyruvate + Thiamin diphosphate => 2-(alpha-Hydroxyethyl)thiamine diphosphate. Pyruvate + Thiamin diphosphate <=> 2-(alpha-Hydroxyethyl)thiamine diphosphate + CO2 (R00014, EC 1.2.4.1, 2.2.1.6). Catalysed by pyruvate dehydrogenase E1 component subunit alpha: pdhA (QRN89_01220); pyruvate dehydrogenase E1 component subunit beta: QRN89_01225; pyruvate dehydrogenase E1 component: aceE (QRN89_09160), aceE (QRN89_10795), aceE (QRN89_33410); acetolactate synthase I/II/III large subunit: QRN89_12310, QRN89_24640; acetolactate synthase I/III small subunit: ilvN.
Step 2: 2-(alpha-Hydroxyethyl)thiamine diphosphate + Enzyme N6-(lipoyl)lysine <=> [Dihydrolipoyllysine-residue acetyltransferase] S-acetyldihydrolipoyllysine + Thiamin diphosphate (R03270, EC 1.2.4.1). Catalysed by pyruvate dehydrogenase E1 component subunit alpha: pdhA; pyruvate dehydrogenase E1 component subunit beta: QRN89_01225; pyruvate dehydrogenase E1 component: aceE.
Step 3: [Dihydrolipoyllysine-residue acetyltransferase] S-acetyldihydrolipoyllysine => Acetyl-CoA + Enzyme N6-(dihydrolipoyl)lysine. Acetyl-CoA + Enzyme N6-(dihydrolipoyl)lysine <=> CoA + [Dihydrolipoyllysine-residue acetyltransferase] S-acetyldihydrolipoyllysine (R02569, EC 2.3.1.12). Catalysed by pyruvate dehydrogenase E2 component (dihydrolipoyllysine-residue acetyltransferase): QRN89_01230, sucB (QRN89_09150).
  Alternative to steps 1-3: Pyruvate <=> Acetyl-CoA. Pyruvate + CoA + NAD+ <=> Acetyl-CoA + CO2 + NADH + H+ (R00209, EC 1.2.1.104). Catalysed by pyruvate dehydrogenase E1 component subunit alpha: pdhA; pyruvate dehydrogenase E1 component subunit beta: QRN89_01225; pyruvate dehydrogenase E1 component: aceE; dihydrolipoyl dehydrogenase: lpdA; pyruvate dehydrogenase E2 component (dihydrolipoyllysine-residue acetyltransferase): QRN89_01230, sucB. Alternatively: 2 Reduced ferredoxin + Acetyl-CoA + CO2 + 2 H+ <=> 2 Oxidized ferredoxin + Pyruvate + CoA (R01196, EC 1.2.7.11). Catalysed by 2-oxoglutarate/2-oxoacid ferredoxin oxidoreductase subunit alpha: QRN89_20395; 2-oxoglutarate/2-oxoacid ferredoxin oxidoreductase subunit beta: QRN89_20390.
Step 4: Enzyme N6-(dihydrolipoyl)lysine <=> Enzyme N6-(lipoyl)lysine. Reaction R07618 (lpdA), as in step 6 of reaction sequence 2.

[Reaction sequence 50]
Step 1: Phosphatidate <=> CDP-diacylglycerol. CTP + Phosphatidate <=> Diphosphate + CDP-diacylglycerol (R01799, EC 2.7.7.41). Catalysed by phosphatidate cytidylyltransferase: QRN89_25220.
Step 2: CDP-diacylglycerol <=> Phosphatidylserine. CDP-diacylglycerol + L-Serine <=> CMP + Phosphatidylserine (R01800, EC 2.7.8.8). Catalysed by CDP-diacylglycerol---serine O-phosphatidyltransferase: pssA (QRN89_28705).
Step 3: Phosphatidylserine <=> Phosphatidylethanolamine. Phosphatidylserine <=> Phosphatidylethanolamine + CO2 (R02055, EC 4.1.1.65). Catalysed by phosphatidylserine decarboxylase: QRN89_28710.

[Reaction sequence 51]
Step 1: D-Fructose 6-phosphate <=> D-Mannose 6-phosphate. D-Mannose 6-phosphate <=> D-Fructose 6-phosphate (R00772, EC 5.3.1.8). Catalysed by mannose-6-phosphate isomerase: manA (QRN89_13640).
Step 2: D-Mannose 6-phosphate <=> D-Mannose 1-phosphate (R01818, EC 5.4.2.8). Catalysed by phosphomannomutase: QRN89_13655, QRN89_21735; mannose-1-phosphate guanylyltransferase / phosphomannomutase: QRN89_04970.
Step 3: D-Mannose 1-phosphate <=> GDP-mannose. GTP + D-Mannose 1-phosphate <=> Diphosphate + GDP-mannose (R00885, EC 2.7.7.13). Catalysed by mannose-1-phosphate guanylyltransferase: QRN89_13705; mannose-1-phosphate guanylyltransferase / phosphomannomutase: QRN89_04970.

[Reaction sequence 52 (genes listed for only part of it)]
Step 1: Putrescine <=> N-Acetylputrescine. Reaction R01156. No gene is listed for this step.
Step 2: N-Acetylputrescine <=> N4-Acetylaminobutanal. N-Acetylputrescine + H2O + Oxygen <=> N4-Acetylaminobutanal + Ammonia + Hydrogen peroxide (R04025, EC 1.4.3.4). Catalysed by monoamine oxidase: QRN89_11005.
Step 3: N4-Acetylaminobutanal <=> 4-Acetamidobutanoate. N4-Acetylaminobutanal + NAD+ + H2O <=> 4-Acetamidobutanoate + NADH + H+ (R05050, EC 1.2.1.3). Catalysed by aldehyde dehydrogenase (NAD+): QRN89_03795, QRN89_06690, QRN89_10310, QRN89_19445, QRN89_21715.
Step 4: 4-Acetamidobutanoate <=> 4-Aminobutanoate. Reaction R01987. No gene is listed for this step.

[Reaction sequence 53]
Step 1: Acetyl-CoA <=> Acetyl phosphate. Acetyl-CoA + Orthophosphate <=> CoA + Acetyl phosphate (R00230, EC 2.3.1.8). Catalysed by phosphate acetyltransferase: pta (QRN89_24190).
Step 2: Acetyl phosphate <=> Acetate. ATP + Acetate <=> ADP + Acetyl phosphate (R00315, EC 2.7.2.1). Catalysed by acetate kinase: QRN89_02440, QRN89_24185.

[Reaction sequence 54]
Step 1: GDP-mannose <=> GDP-4-dehydro-6-deoxy-D-mannose. GDP-mannose <=> GDP-4-dehydro-6-deoxy-D-mannose + H2O (R00888, EC 4.2.1.47). Catalysed by GDPmannose 4,6-dehydratase: gmd (QRN89_28185).
Step 2: GDP-4-dehydro-6-deoxy-D-mannose <=> GDP-L-fucose. GDP-L-fucose + NADP+ <=> GDP-4-dehydro-6-deoxy-D-mannose + NADPH + H+ (R05692, EC 1.1.1.271). Catalysed by GDP-L-fucose synthase: QRN89_28175.

[Reaction sequence 55 (genes listed for only part of it)]
Step 1: Acetyl-CoA <=> Pyruvate. Reaction R01196 (QRN89_20395, QRN89_20390), as in the alternative to steps 1-3 of reaction sequence 49.
Step 2: Pyruvate <=> Phosphoenolpyruvate. ATP + Pyruvate + Orthophosphate <=> AMP + Phosphoenolpyruvate + Diphosphate (R00206, EC 2.7.9.1). Catalysed by pyruvate, orthophosphate dikinase: ppdK (QRN89_01025), ppdK (QRN89_11170).
Step 3: Phosphoenolpyruvate <=> Oxaloacetate. Orthophosphate + Oxaloacetate <=> H2O + Phosphoenolpyruvate + CO2 (R00345, EC 4.1.1.31). Catalysed by phosphoenolpyruvate carboxylase: ppc (QRN89_14240).
  Alternative to steps 2-3: Pyruvate <=> Oxaloacetate. ATP + Pyruvate + HCO3- <=> ADP + Orthophosphate + Oxaloacetate (R00344, EC 6.4.1.1). Catalysed by pyruvate carboxylase: QRN89_34210.
Step 4: Oxaloacetate <=> (S)-Malate. Reaction R00342 (QRN89_21280), as in step 10 of reaction sequence 2.
Step 5: (S)-Malate <=> Fumarate. Reaction R01082 (QRN89_22305, QRN89_22300), as in step 9 of reaction sequence 2.
Step 6: Fumarate <=> Succinate. Reaction R02164 (sdhA, QRN89_22440, QRN89_31805, QRN89_31960, QRN89_21440, QRN89_22435, QRN89_31810, sdhC, QRN89_31800, QRN89_21450), as in step 8 of reaction sequence 2.
Step 7: Succinate <=> Succinyl-CoA. Reaction R00405 (sucD, sucC), as in step 7 of reaction sequence 2.
Step 8: Succinyl-CoA <=> 2-Oxoglutarate. Reaction R01197 (QRN89_20395, QRN89_20390), as in the alternative to steps 4-5 of reaction sequence 2.
Step 9: 2-Oxoglutarate <=> Isocitrate. Reaction R00267 (QRN89_03440), as in step 3 of reaction sequence 2.
Step 10: Isocitrate <=> cis-Aconitate. Reaction R01900 (acnA), as in step 2 of reaction sequence 2.
Step 11: cis-Aconitate <=> Citrate. Reaction R01325 (acnA), as in step 2 of reaction sequence 2.
Step 12: Citrate <=> (3S)-Citryl-CoA. Reaction R01322. No gene is listed for this step.
Step 13: (3S)-Citryl-CoA <=> Oxaloacetate + Acetyl-CoA. Reaction R00354. No gene is listed for this step.

[Reaction sequence 56 (genes listed for only part of it)]
Step 1: Uroporphyrinogen III <=> Precorrin 2. Reaction R03194 (cobA, QRN89_19915), as in step 6 of reaction sequence 16.
Step 2: Precorrin 2 <=> Sirohydrochlorin. Reaction R03947 (cobA), as in step 7 of reaction sequence 16.
Step 3: Sirohydrochlorin <=> Cobalt-sirohydrochlorin. Sirohydrochlorin + Cobalt ion <=> Cobalt-sirohydrochlorin + 2 H+ (R05807, EC 4.99.1.3). Catalysed by sirohydrochlorin cobaltochelatase: QRN89_07575.
Step 4: Cobalt-sirohydrochlorin <=> Cobalt-factor III. Cobalt-sirohydrochlorin + S-Adenosyl-L-methionine <=> Cobalt-factor III + S-Adenosyl-L-homocysteine (R05808, EC 2.1.1.151). Catalysed by precorrin-2 C20-methyltransferase / precorrin-3B C17-methyltransferase: QRN89_18295.
Step 5: Cobalt-factor III <=> Cobalt-precorrin 4. Reaction R11580. No gene is listed for this step.
Step 6: Cobalt-precorrin 4 <=> Cobalt-precorrin 5A. Cobalt-precorrin 4 + S-Adenosyl-L-methionine <=> Cobalt-precorrin 5A + S-Adenosyl-L-homocysteine (R05810, EC 2.1.1.271). Catalysed by precorrin-4/cobalt-precorrin-4 C11-methyltransferase: cobM (QRN89_18270).
Step 7: Cobalt-precorrin 5A <=> Cobalt-precorrin 5B. Reaction R07772. No gene is listed for this step.

This pathway is Metabolic pathways - Streptomyces chengbuensis.
KEGG pathway sche01100
